Ribosome - Candidatus Filomicrobium marinum W
KEGG pathway fil03010
Organism: Candidatus Filomicrobium marinum W (Prokaryotes > Bacteria > Alphaproteobacteria > Filomicrobium)
Derived from the reference map by orthology, which does not show that the pathway is active here.
Class: Genetic Information Processing > Translation

Genes:
BN1229_16s_rRNA1: ribosomal RNA 16s ribosomal RNA [K01977]
BN1229_23s_rRNA1: ribosomal RNA 23s ribosomal RNA [K01980]
BN1229_5s_rRNA1: ribosomal RNA 5s ribosomal RNA [K01985]
rpsA (BN1229_v1_1731): 30S ribosomal subunit protein S1 [K02945]
rpsB (BN1229_v1_2981): 30S ribosomal protein S2 [K02967]
rpsC (BN1229_v1_0439): 30S ribosomal subunit protein S3 [K02982]
rpsD (BN1229_v1_2687): 30S ribosomal protein S4 [K02986]
rpsE (BN1229_v1_0450): 30S ribosomal subunit protein S5 [K02988]
rpsF (BN1229_v1_2767): 30S ribosomal protein S6 [K02990]
rpsH (BN1229_v1_0447): 30S ribosomal subunit protein S8 [K02994]
rpsI (BN1229_v1_3201): 30S ribosomal protein S9 [K02996]
rpsJ (BN1229_v1_0432): 30S ribosomal protein S10 [K02946]
rpsK (BN1229_v1_0456): 30S ribosomal protein S11 [K02948]
rpsM (BN1229_v1_0455): 30S ribosomal protein S13 [K02952]
rpsN (BN1229_v1_0446): 30S ribosomal subunit protein S14 [K02954]
rpsO (BN1229_v1_2238): 30S ribosomal subunit protein S15 [K02956]
rpsP (BN1229_v1_0869): 30S ribosomal protein S16 [K02959]
rpsQ (BN1229_v1_0442): 30S ribosomal subunit protein S17 [K02961]
rpsR (BN1229_v1_2766): 30S ribosomal subunit protein S18 [K02963]
rpsS (BN1229_v1_0437): 30S ribosomal subunit protein S19 [K02965]
rpsT (BN1229_v1_1293): 30S ribosomal protein S20 [K02968]
BN1229_v1_0097: 30S ribosomal protein S21 (fragment) [K02970]
rplB (BN1229_v1_0436): 50S ribosomal subunit protein L2 [K02886]
rplC (BN1229_v1_0433): 50S ribosomal subunit protein L3 [K02906]
rplD (BN1229_v1_0434): 50S ribosomal protein L4 [K02926]
rplE (BN1229_v1_0445): 50S ribosomal subunit protein L5 [K02931]
rplF (BN1229_v1_0448): 50S ribosomal subunit protein L6 [K02933]
rplI (BN1229_v1_2764): 50S ribosomal protein L9 [K02939]
rplM (BN1229_v1_3200): 50S ribosomal subunit protein L13 [K02871]
rplN (BN1229_v1_0443): 50S ribosomal protein L14 [K02874]
rplO (BN1229_v1_0452): 50S ribosomal subunit protein L15 [K02876]
rplP (BN1229_v1_0440): 50S ribosomal subunit protein L16 [K02878]
rplQ (BN1229_v1_0458): 50S ribosomal subunit protein L17 [K02879]
rplR (BN1229_v1_0449): 50S ribosomal subunit protein L18 [K02881]
rplS (BN1229_v1_0920): 50S ribosomal protein L19 [K02884]
rplT (BN1229_v1_1580): 50S ribosomal protein L20, also posttranslational autoregulator [K02887]
rplU (BN1229_v1_1388): 50S ribosomal subunit protein L21 [K02888]
rplV (BN1229_v1_0438): 50S ribosomal protein L22 [K02890]
rplW (BN1229_v1_0435): 50S ribosomal subunit protein L23 [K02892]
rplX (BN1229_v1_0444): 50S ribosomal subunit protein L24 [K02895]
rplY (BN1229_v1_3494): 50S ribosomal protein L25 [K02897]
rpmA (BN1229_v1_1387): 50S ribosomal protein L27 [K02899]
BN1229_v1_0761: 50S ribosomal protein L28 (modular protein) [K02902]
rpmC (BN1229_v1_0441): 50S ribosomal subunit protein L29 [K02904]
rpmD (BN1229_v1_0451): 50S ribosomal subunit protein L30 [K02907]
rpmE (BN1229_v1_0206): 50S ribosomal protein L31 [K02909]
rpmF (BN1229_v1_1531): 50S ribosomal subunit protein L32 [K02911]
rpmG (BN1229_v1_0344): 50S ribosomal subunit protein L33 [K02913]
rpmI (BN1229_v1_1579): 50S ribosomal protein L35 [K02916]
